# Fatty acid metabolism - Altererythrobacter sp. BO-6
KEGG pathway alh01212
Organism: Altererythrobacter sp. BO-6 (Prokaryotes > Bacteria > Alphaproteobacteria > Altererythrobacter)
The steps and any description are KEGG's general ones. This genome's genes are matched to them by orthology.
Class: Pathway map

Fatty acid biosynthesis, elongation (module M00083, complete in this genome)
1. Acetyl-[acyl-carrier protein] + Malonyl-[acyl-carrier protein] => Acetoacetyl-[acp]. Acetyl-[acyl-carrier protein] + Malonyl-[acyl-carrier protein] <=> Acetoacetyl-[acp] + CO2 + Acyl-carrier protein (R04355, EC 2.3.1.179, 2.3.1.41). Catalysed by 3-oxoacyl-[acyl-carrier-protein] synthase I: G6N82_00515; 3-oxoacyl-[acyl-carrier-protein] synthase II: fabF (G6N82_02735).
2. Acetoacetyl-[acp] => (3R)-3-Hydroxybutanoyl-[acyl-carrier protein]. (3R)-3-Hydroxybutanoyl-[acyl-carrier protein] + NADP+ <=> Acetoacetyl-[acp] + NADPH + H+ (R04533, EC 1.1.1.100). Catalysed by 3-oxoacyl-[acyl-carrier protein] reductase: fabG (G6N82_00025), G6N82_00165, G6N82_04450, G6N82_13740.
3. (3R)-3-Hydroxybutanoyl-[acyl-carrier protein] => But-2-enoyl-[acyl-carrier protein]. (3R)-3-Hydroxybutanoyl-[acyl-carrier protein] <=> But-2-enoyl-[acyl-carrier protein] + H2O (R04428, EC 4.2.1.59). Catalysed by 3-hydroxyacyl-[acyl-carrier protein] dehydratase / trans-2-decenoyl-[acyl-carrier protein] isomerase: fabA (G6N82_00510); 3-hydroxyacyl-[acyl-carrier-protein] dehydratase: fabZ (G6N82_02900).
4. But-2-enoyl-[acyl-carrier protein] => Butyryl-[acp]. Butyryl-[acp] + NAD+ <=> But-2-enoyl-[acyl-carrier protein] + NADH + H+ (R04429, EC 1.3.1.9). Catalysed by enoyl-[acyl-carrier protein] reductase I: G6N82_00520, fabI (G6N82_09105); enoyl-[acyl-carrier protein] reductase II: G6N82_10250. Alternatively: Butyryl-[acp] + NADP+ <=> But-2-enoyl-[acyl-carrier protein] + NADPH + H+ (R04430, EC 1.3.1.10). Catalysed by enoyl-[acyl-carrier protein] reductase I: G6N82_00520, fabI.
5. Butyryl-[acp] + Malonyl-[acyl-carrier protein] => 3-Oxohexanoyl-[acp]. Butyryl-[acp] + Malonyl-[acyl-carrier protein] <=> 3-Oxohexanoyl-[acp] + CO2 + Acyl-carrier protein (R04952, EC 2.3.1.179, 2.3.1.41). Catalysed by 3-oxoacyl-[acyl-carrier-protein] synthase I: G6N82_00515; 3-oxoacyl-[acyl-carrier-protein] synthase II: fabF.
6. 3-Oxohexanoyl-[acp] => (3R)-3-Hydroxyhexanoyl-[acyl-carrier protein]. (3R)-3-Hydroxyhexanoyl-[acyl-carrier protein] + NADP+ <=> 3-Oxohexanoyl-[acp] + NADPH + H+ (R04953, EC 1.1.1.100). Catalysed by 3-oxoacyl-[acyl-carrier protein] reductase: fabG, G6N82_00165, G6N82_04450, G6N82_13740.
7. (3R)-3-Hydroxyhexanoyl-[acyl-carrier protein] => trans-Hex-2-enoyl-[acp]. (3R)-3-Hydroxyhexanoyl-[acyl-carrier protein] <=> trans-Hex-2-enoyl-[acp] + H2O (R04954, EC 4.2.1.59). Catalysed by 3-hydroxyacyl-[acyl-carrier protein] dehydratase / trans-2-decenoyl-[acyl-carrier protein] isomerase: fabA; 3-hydroxyacyl-[acyl-carrier-protein] dehydratase: fabZ.
8. trans-Hex-2-enoyl-[acp] => Hexanoyl-[acp]. Hexanoyl-[acp] + NAD+ <=> trans-Hex-2-enoyl-[acp] + NADH + H+ (R04955, EC 1.3.1.9). Catalysed by enoyl-[acyl-carrier protein] reductase I: G6N82_00520, fabI; enoyl-[acyl-carrier protein] reductase II: G6N82_10250. Alternatively: Hexanoyl-[acp] + NADP+ <=> trans-Hex-2-enoyl-[acp] + NADPH + H+ (R04956, EC 1.3.1.10). Catalysed by enoyl-[acyl-carrier protein] reductase I: G6N82_00520, fabI.
9. Hexanoyl-[acp] + Malonyl-[acyl-carrier protein] => 3-Oxooctanoyl-[acp]. Hexanoyl-[acp] + Malonyl-[acyl-carrier protein] <=> 3-Oxooctanoyl-[acp] + CO2 + Acyl-carrier protein (R04957, EC 2.3.1.179, 2.3.1.41). Catalysed by 3-oxoacyl-[acyl-carrier-protein] synthase I: G6N82_00515; 3-oxoacyl-[acyl-carrier-protein] synthase II: fabF.
10. 3-Oxooctanoyl-[acp] => (3R)-3-Hydroxyoctanoyl-[acyl-carrier protein]. (3R)-3-Hydroxyoctanoyl-[acyl-carrier protein] + NADP+ <=> 3-Oxooctanoyl-[acp] + NADPH + H+ (R04536, EC 1.1.1.100). Catalysed by 3-oxoacyl-[acyl-carrier protein] reductase: fabG, G6N82_00165, G6N82_04450, G6N82_13740.
11. (3R)-3-Hydroxyoctanoyl-[acyl-carrier protein] => trans-Oct-2-enoyl-[acp]. (3R)-3-Hydroxyoctanoyl-[acyl-carrier protein] <=> trans-Oct-2-enoyl-[acp] + H2O (R04537, EC 4.2.1.59). Catalysed by 3-hydroxyacyl-[acyl-carrier protein] dehydratase / trans-2-decenoyl-[acyl-carrier protein] isomerase: fabA; 3-hydroxyacyl-[acyl-carrier-protein] dehydratase: fabZ.
12. trans-Oct-2-enoyl-[acp] => Octanoyl-[acp]. Octanoyl-[acp] + NAD+ <=> trans-Oct-2-enoyl-[acp] + NADH + H+ (R04958, EC 1.3.1.9). Catalysed by enoyl-[acyl-carrier protein] reductase I: G6N82_00520, fabI; enoyl-[acyl-carrier protein] reductase II: G6N82_10250. Alternatively: Octanoyl-[acp] + NADP+ <=> trans-Oct-2-enoyl-[acp] + NADPH + H+ (R04959, EC 1.3.1.10). Catalysed by enoyl-[acyl-carrier protein] reductase I: G6N82_00520, fabI.
13. Octanoyl-[acp] + Malonyl-[acyl-carrier protein] => 3-Oxodecanoyl-[acp]. Octanoyl-[acp] + Malonyl-[acyl-carrier protein] <=> 3-Oxodecanoyl-[acp] + CO2 + Acyl-carrier protein (R04960, EC 2.3.1.179, 2.3.1.41). Catalysed by 3-oxoacyl-[acyl-carrier-protein] synthase I: G6N82_00515; 3-oxoacyl-[acyl-carrier-protein] synthase II: fabF.
14. 3-Oxodecanoyl-[acp] => (3R)-3-Hydroxydecanoyl-[acyl-carrier protein]. (3R)-3-Hydroxydecanoyl-[acyl-carrier protein] + NADP+ <=> 3-Oxodecanoyl-[acp] + NADPH (R04534, EC 1.1.1.100). Catalysed by 3-oxoacyl-[acyl-carrier protein] reductase: fabG, G6N82_00165, G6N82_04450, G6N82_13740.
15. (3R)-3-Hydroxydecanoyl-[acyl-carrier protein] => trans-Dec-2-enoyl-[acp]. (3R)-3-Hydroxydecanoyl-[acyl-carrier protein] <=> trans-Dec-2-enoyl-[acp] + H2O (R04535, EC 4.2.1.59). Catalysed by 3-hydroxyacyl-[acyl-carrier protein] dehydratase / trans-2-decenoyl-[acyl-carrier protein] isomerase: fabA; 3-hydroxyacyl-[acyl-carrier-protein] dehydratase: fabZ.
16. trans-Dec-2-enoyl-[acp] => Decanoyl-[acp]. Decanoyl-[acp] + NAD+ <=> trans-Dec-2-enoyl-[acp] + NADH + H+ (R04961, EC 1.3.1.9). Catalysed by enoyl-[acyl-carrier protein] reductase I: G6N82_00520, fabI; enoyl-[acyl-carrier protein] reductase II: G6N82_10250. Alternatively: Decanoyl-[acp] + NADP+ <=> trans-Dec-2-enoyl-[acp] + NADPH + H+ (R04962, EC 1.3.1.10). Catalysed by enoyl-[acyl-carrier protein] reductase I: G6N82_00520, fabI.
17. Decanoyl-[acp] + Malonyl-[acyl-carrier protein] => 3-Oxododecanoyl-[acp]. Decanoyl-[acp] + Malonyl-[acyl-carrier protein] <=> 3-Oxododecanoyl-[acp] + CO2 + Acyl-carrier protein (R04963, EC 2.3.1.179, 2.3.1.41). Catalysed by 3-oxoacyl-[acyl-carrier-protein] synthase I: G6N82_00515; 3-oxoacyl-[acyl-carrier-protein] synthase II: fabF.
18. 3-Oxododecanoyl-[acp] => (3R)-3-Hydroxydodecanoyl-[acyl-carrier protein]. (3R)-3-Hydroxydodecanoyl-[acyl-carrier protein] + NADP+ <=> 3-Oxododecanoyl-[acp] + NADPH + H+ (R04964, EC 1.1.1.100). Catalysed by 3-oxoacyl-[acyl-carrier protein] reductase: fabG, G6N82_00165, G6N82_04450, G6N82_13740.
19. (3R)-3-Hydroxydodecanoyl-[acyl-carrier protein] => trans-Dodec-2-enoyl-[acp]. (3R)-3-Hydroxydodecanoyl-[acyl-carrier protein] <=> trans-Dodec-2-enoyl-[acp] + H2O (R04965, EC 4.2.1.59). Catalysed by 3-hydroxyacyl-[acyl-carrier protein] dehydratase / trans-2-decenoyl-[acyl-carrier protein] isomerase: fabA; 3-hydroxyacyl-[acyl-carrier-protein] dehydratase: fabZ.
20. trans-Dodec-2-enoyl-[acp] => Dodecanoyl-[acyl-carrier protein]. Dodecanoyl-[acyl-carrier protein] + NAD+ <=> trans-Dodec-2-enoyl-[acp] + NADH + H+ (R04724, EC 1.3.1.9). Catalysed by enoyl-[acyl-carrier protein] reductase I: G6N82_00520, fabI; enoyl-[acyl-carrier protein] reductase II: G6N82_10250. Alternatively: Dodecanoyl-[acyl-carrier protein] + NADP+ <=> trans-Dodec-2-enoyl-[acp] + NADPH + H+ (R04725, EC 1.3.1.10). Catalysed by enoyl-[acyl-carrier protein] reductase I: G6N82_00520, fabI.
21. Dodecanoyl-[acyl-carrier protein] + Malonyl-[acyl-carrier protein] => 3-Oxotetradecanoyl-[acp]. Dodecanoyl-[acyl-carrier protein] + Malonyl-[acyl-carrier protein] <=> 3-Oxotetradecanoyl-[acp] + CO2 + Acyl-carrier protein (R04726, EC 2.3.1.179, 2.3.1.41). Catalysed by 3-oxoacyl-[acyl-carrier-protein] synthase I: G6N82_00515; 3-oxoacyl-[acyl-carrier-protein] synthase II: fabF.
22. 3-Oxotetradecanoyl-[acp] => (3R)-3-Hydroxytetradecanoyl-[acyl-carrier protein]. (3R)-3-Hydroxytetradecanoyl-[acyl-carrier protein] + NADP+ <=> 3-Oxotetradecanoyl-[acp] + NADPH + H+ (R04566, EC 1.1.1.100). Catalysed by 3-oxoacyl-[acyl-carrier protein] reductase: fabG, G6N82_00165, G6N82_04450, G6N82_13740.
23. (3R)-3-Hydroxytetradecanoyl-[acyl-carrier protein] => trans-Tetradec-2-enoyl-[acp]. (3R)-3-Hydroxytetradecanoyl-[acyl-carrier protein] <=> trans-Tetradec-2-enoyl-[acp] + H2O (R04568, EC 4.2.1.59). Catalysed by 3-hydroxyacyl-[acyl-carrier protein] dehydratase / trans-2-decenoyl-[acyl-carrier protein] isomerase: fabA; 3-hydroxyacyl-[acyl-carrier-protein] dehydratase: fabZ.
24. trans-Tetradec-2-enoyl-[acp] => Tetradecanoyl-[acp]. Tetradecanoyl-[acp] + NAD+ <=> trans-Tetradec-2-enoyl-[acp] + NADH + H+ (R04966, EC 1.3.1.9). Catalysed by enoyl-[acyl-carrier protein] reductase I: G6N82_00520, fabI; enoyl-[acyl-carrier protein] reductase II: G6N82_10250. Alternatively: Tetradecanoyl-[acp] + NADP+ <=> trans-Tetradec-2-enoyl-[acp] + NADPH + H+ (R04967, EC 1.3.1.10). Catalysed by enoyl-[acyl-carrier protein] reductase I: G6N82_00520, fabI.
25. Tetradecanoyl-[acp] + Malonyl-[acyl-carrier protein] => 3-Oxohexadecanoyl-[acp]. Tetradecanoyl-[acp] + Malonyl-[acyl-carrier protein] <=> 3-Oxohexadecanoyl-[acp] + CO2 + Acyl-carrier protein (R04968, EC 2.3.1.179, 2.3.1.41). Catalysed by 3-oxoacyl-[acyl-carrier-protein] synthase I: G6N82_00515; 3-oxoacyl-[acyl-carrier-protein] synthase II: fabF.
26. 3-Oxohexadecanoyl-[acp] => (3R)-3-Hydroxypalmitoyl-[acyl-carrier protein]. (3R)-3-Hydroxypalmitoyl-[acyl-carrier protein] + NADP+ <=> 3-Oxohexadecanoyl-[acp] + NADPH + H+ (R04543, EC 1.1.1.100). Catalysed by 3-oxoacyl-[acyl-carrier protein] reductase: fabG, G6N82_00165, G6N82_04450, G6N82_13740.
27. (3R)-3-Hydroxypalmitoyl-[acyl-carrier protein] => trans-Hexadec-2-enoyl-[acp]. (3R)-3-Hydroxypalmitoyl-[acyl-carrier protein] <=> trans-Hexadec-2-enoyl-[acp] + H2O (R04544, EC 4.2.1.59). Catalysed by 3-hydroxyacyl-[acyl-carrier protein] dehydratase / trans-2-decenoyl-[acyl-carrier protein] isomerase: fabA; 3-hydroxyacyl-[acyl-carrier-protein] dehydratase: fabZ.
28. trans-Hexadec-2-enoyl-[acp] => Hexadecanoyl-[acp]. Hexadecanoyl-[acp] + NAD+ <=> trans-Hexadec-2-enoyl-[acp] + NADH + H+ (R04969, EC 1.3.1.9). Catalysed by enoyl-[acyl-carrier protein] reductase I: G6N82_00520, fabI; enoyl-[acyl-carrier protein] reductase II: G6N82_10250. Alternatively: Hexadecanoyl-[acp] + NADP+ <=> trans-Hexadec-2-enoyl-[acp] + NADPH + H+ (R04970, EC 1.3.1.10). Catalysed by enoyl-[acyl-carrier protein] reductase I: G6N82_00520, fabI.

beta-Oxidation (module M00087, complete in this genome)
1. Palmitoyl-CoA => trans-Hexadec-2-enoyl-CoA. Palmitoyl-CoA + FAD <=> trans-Hexadec-2-enoyl-CoA + FADH2 (R01279, EC 1.3.8.7, 1.3.8.8). Catalysed by acyl-CoA dehydrogenase: G6N82_00805, G6N82_04460, G6N82_05530, G6N82_07290, G6N82_10495, G6N82_10905, G6N82_11155, G6N82_11745; long-chain-acyl-CoA dehydrogenase: G6N82_11775.
2. trans-Hexadec-2-enoyl-CoA <=> (S)-3-Hydroxyhexadecanoyl-CoA. (S)-3-Hydroxyhexadecanoyl-CoA <=> trans-Hexadec-2-enoyl-CoA + H2O (R04738, EC 4.2.1.17). Catalysed by enoyl-CoA hydratase: G6N82_05830; 3-hydroxyacyl-CoA dehydrogenase / enoyl-CoA hydratase / 3-hydroxybutyryl-CoA epimerase: G6N82_11805.
3. (S)-3-Hydroxyhexadecanoyl-CoA <=> 3-Oxopalmitoyl-CoA. (S)-3-Hydroxyhexadecanoyl-CoA + NAD+ <=> 3-Oxopalmitoyl-CoA + NADH + H+ (R04737, EC 1.1.1.35). Catalysed by 3-hydroxyacyl-CoA dehydrogenase / enoyl-CoA hydratase / 3-hydroxybutyryl-CoA epimerase: G6N82_11805.
4. 3-Oxopalmitoyl-CoA <=> Tetradecanoyl-CoA + Acetyl-CoA. Reaction R03991. No gene is listed for this step.
5. Tetradecanoyl-CoA => trans-Tetradec-2-enoyl-CoA. Tetradecanoyl-CoA + FAD <=> trans-Tetradec-2-enoyl-CoA + FADH2 (R03990, EC 1.3.8.7, 1.3.8.8). Catalysed by acyl-CoA dehydrogenase: G6N82_00805, G6N82_04460, G6N82_05530, G6N82_07290, G6N82_10495, G6N82_10905, G6N82_11155, G6N82_11745; long-chain-acyl-CoA dehydrogenase: G6N82_11775.
6. trans-Tetradec-2-enoyl-CoA <=> (S)-3-Hydroxytetradecanoyl-CoA. (S)-3-Hydroxytetradecanoyl-CoA <=> trans-Tetradec-2-enoyl-CoA + H2O (R04740, EC 4.2.1.17). Catalysed by enoyl-CoA hydratase: G6N82_05830; 3-hydroxyacyl-CoA dehydrogenase / enoyl-CoA hydratase / 3-hydroxybutyryl-CoA epimerase: G6N82_11805.
7. (S)-3-Hydroxytetradecanoyl-CoA <=> 3-Oxotetradecanoyl-CoA. (S)-3-Hydroxytetradecanoyl-CoA + NAD+ <=> 3-Oxotetradecanoyl-CoA + NADH (R04739, EC 1.1.1.35). Catalysed by 3-hydroxyacyl-CoA dehydrogenase / enoyl-CoA hydratase / 3-hydroxybutyryl-CoA epimerase: G6N82_11805.
8. 3-Oxotetradecanoyl-CoA <=> Lauroyl-CoA + Acetyl-CoA. Reaction R03858. No gene is listed for this step.
9. Lauroyl-CoA => 2-trans-Dodecenoyl-CoA. Lauroyl-CoA + FAD <=> 2-trans-Dodecenoyl-CoA + FADH2 (R03857, EC 1.3.8.7, 1.3.8.8). Catalysed by acyl-CoA dehydrogenase: G6N82_00805, G6N82_04460, G6N82_05530, G6N82_07290, G6N82_10495, G6N82_10905, G6N82_11155, G6N82_11745; long-chain-acyl-CoA dehydrogenase: G6N82_11775.
10. 2-trans-Dodecenoyl-CoA <=> (S)-3-Hydroxydodecanoyl-CoA. (S)-3-Hydroxydodecanoyl-CoA <=> 2-trans-Dodecenoyl-CoA + H2O (R04170, EC 4.2.1.17). Catalysed by enoyl-CoA hydratase: G6N82_05830; 3-hydroxyacyl-CoA dehydrogenase / enoyl-CoA hydratase / 3-hydroxybutyryl-CoA epimerase: G6N82_11805.
11. (S)-3-Hydroxydodecanoyl-CoA <=> 3-Oxododecanoyl-CoA. (S)-3-Hydroxydodecanoyl-CoA + NAD+ <=> 3-Oxododecanoyl-CoA + NADH + H+ (R04741, EC 1.1.1.35). Catalysed by 3-hydroxyacyl-CoA dehydrogenase / enoyl-CoA hydratase / 3-hydroxybutyryl-CoA epimerase: G6N82_11805.
12. 3-Oxododecanoyl-CoA <=> Decanoyl-CoA + Acetyl-CoA. Reaction R04742. No gene is listed for this step.
13. Decanoyl-CoA => trans-Dec-2-enoyl-CoA. Decanoyl-CoA + FAD <=> trans-Dec-2-enoyl-CoA + FADH2 (R04754, EC 1.3.8.7, 1.3.8.8). Catalysed by acyl-CoA dehydrogenase: G6N82_00805, G6N82_04460, G6N82_05530, G6N82_07290, G6N82_10495, G6N82_10905, G6N82_11155, G6N82_11745; long-chain-acyl-CoA dehydrogenase: G6N82_11775.
14. trans-Dec-2-enoyl-CoA <=> (S)-Hydroxydecanoyl-CoA. (S)-Hydroxydecanoyl-CoA <=> trans-Dec-2-enoyl-CoA + H2O (R04744, EC 4.2.1.17). Catalysed by enoyl-CoA hydratase: G6N82_05830; 3-hydroxyacyl-CoA dehydrogenase / enoyl-CoA hydratase / 3-hydroxybutyryl-CoA epimerase: G6N82_11805.
15. (S)-Hydroxydecanoyl-CoA <=> 3-Oxodecanoyl-CoA. Reaction R04743. No gene is listed for this step.
16. 3-Oxodecanoyl-CoA <=> Octanoyl-CoA + Acetyl-CoA. Reaction R03778. No gene is listed for this step.
17. Octanoyl-CoA => trans-Oct-2-enoyl-CoA. Octanoyl-CoA + FAD <=> trans-Oct-2-enoyl-CoA + FADH2 (R03777, EC 1.3.8.7, 1.3.8.8). Catalysed by acyl-CoA dehydrogenase: G6N82_00805, G6N82_04460, G6N82_05530, G6N82_07290, G6N82_10495, G6N82_10905, G6N82_11155, G6N82_11745; long-chain-acyl-CoA dehydrogenase: G6N82_11775.
18. trans-Oct-2-enoyl-CoA <=> (S)-3-Hydroxyoctanoyl-CoA. (S)-3-Hydroxyoctanoyl-CoA <=> trans-Oct-2-enoyl-CoA + H2O (R04746, EC 4.2.1.17). Catalysed by enoyl-CoA hydratase: G6N82_05830; 3-hydroxyacyl-CoA dehydrogenase / enoyl-CoA hydratase / 3-hydroxybutyryl-CoA epimerase: G6N82_11805.
19. (S)-3-Hydroxyoctanoyl-CoA <=> 3-Oxooctanoyl-CoA. (S)-3-Hydroxyoctanoyl-CoA + NAD+ <=> 3-Oxooctanoyl-CoA + NADH + H+ (R04745, EC 1.1.1.35). Catalysed by 3-hydroxyacyl-CoA dehydrogenase / enoyl-CoA hydratase / 3-hydroxybutyryl-CoA epimerase: G6N82_11805.
20. 3-Oxooctanoyl-CoA <=> Hexanoyl-CoA + Acetyl-CoA. Reaction R04747. No gene is listed for this step.
21. Hexanoyl-CoA => trans-Hex-2-enoyl-CoA. Hexanoyl-CoA + FAD <=> trans-Hex-2-enoyl-CoA + FADH2 (R04751, EC 1.3.8.7, 1.3.8.8). Catalysed by acyl-CoA dehydrogenase: G6N82_00805, G6N82_04460, G6N82_05530, G6N82_07290, G6N82_10495, G6N82_10905, G6N82_11155, G6N82_11745; long-chain-acyl-CoA dehydrogenase: G6N82_11775.
22. trans-Hex-2-enoyl-CoA <=> (S)-Hydroxyhexanoyl-CoA. (S)-Hydroxyhexanoyl-CoA <=> trans-Hex-2-enoyl-CoA + H2O (R04749, EC 4.2.1.17). Catalysed by enoyl-CoA hydratase: G6N82_05830; 3-hydroxyacyl-CoA dehydrogenase / enoyl-CoA hydratase / 3-hydroxybutyryl-CoA epimerase: G6N82_11805.
23. (S)-Hydroxyhexanoyl-CoA <=> 3-Oxohexanoyl-CoA. (S)-Hydroxyhexanoyl-CoA + NAD+ <=> 3-Oxohexanoyl-CoA + NADH + H+ (R04748, EC 1.1.1.35). Catalysed by 3-hydroxyacyl-CoA dehydrogenase / enoyl-CoA hydratase / 3-hydroxybutyryl-CoA epimerase: G6N82_11805.
24. 3-Oxohexanoyl-CoA <=> Butanoyl-CoA + Acetyl-CoA. Acetyl-CoA + Butanoyl-CoA <=> CoA + 3-Oxohexanoyl-CoA (R01177, EC 2.3.1.9). Catalysed by acetyl-CoA C-acetyltransferase: G6N82_00555, G6N82_07870, G6N82_07915, G6N82_10505, G6N82_10510, G6N82_10890, G6N82_11760, G6N82_12345.
25. Butanoyl-CoA <=> Crotonoyl-CoA. Butanoyl-CoA + FAD <=> FADH2 + Crotonoyl-CoA (R01175, EC 1.3.8.7). Catalysed by acyl-CoA dehydrogenase: G6N82_00805, G6N82_04460, G6N82_05530, G6N82_07290, G6N82_10495, G6N82_10905, G6N82_11155, G6N82_11745.
26. Crotonoyl-CoA <=> (S)-3-Hydroxybutanoyl-CoA. (S)-3-Hydroxybutanoyl-CoA <=> Crotonoyl-CoA + H2O (R03026, EC 4.2.1.17). Catalysed by enoyl-CoA hydratase: G6N82_05830; 3-hydroxyacyl-CoA dehydrogenase / enoyl-CoA hydratase / 3-hydroxybutyryl-CoA epimerase: G6N82_11805.
27. (S)-3-Hydroxybutanoyl-CoA <=> Acetoacetyl-CoA. (S)-3-Hydroxybutanoyl-CoA + NAD+ <=> Acetoacetyl-CoA + NADH + H+ (R01975, EC 1.1.1.35). Catalysed by 3-hydroxyacyl-CoA dehydrogenase / enoyl-CoA hydratase / 3-hydroxybutyryl-CoA epimerase: G6N82_11805.
28. Acetoacetyl-CoA <=> Acetyl-CoA. 2 Acetyl-CoA <=> CoA + Acetoacetyl-CoA (R00238, EC 2.3.1.9). Catalysed by acetyl-CoA C-acetyltransferase: G6N82_00555, G6N82_07870, G6N82_07915, G6N82_10505, G6N82_10510, G6N82_10890, G6N82_11760, G6N82_12345.

Fatty acid biosynthesis, initiation (module M00082, partly present)
1. Acetyl-CoA => Malonyl-CoA. ATP + Acetyl-CoA + HCO3- <=> ADP + Orthophosphate + Malonyl-CoA (R00742, EC 6.4.1.2). Catalysed by acetyl-CoA carboxylase, biotin carboxylase subunit: accC (G6N82_03160); acetyl-CoA carboxylase carboxyl transferase subunit alpha: G6N82_02260; acetyl-CoA carboxylase carboxyl transferase subunit beta: G6N82_14535; acetyl-CoA carboxylase biotin carboxyl carrier protein: G6N82_03155.
2. Malonyl-CoA => Malonyl-[acyl-carrier protein]. Reaction R01626. No gene is listed for this step.
3. From the substrate of step 1: Acetyl-CoA => Acetyl-[acyl-carrier protein]. Reaction R01624. No gene is listed for this step.
4. Acetyl-[acyl-carrier protein] + Malonyl-[acyl-carrier protein] => Acetoacetyl-[acp]. Reaction R04355 (G6N82_00515, fabF), as in step 1 of module M00083.
Alternative to steps 3-4: Acetyl-CoA + Malonyl-[acyl-carrier protein] => Acetoacetyl-[acp]. Acetyl-CoA + Malonyl-[acyl-carrier protein] <=> Acetoacetyl-[acp] + CoA + CO2 (R10707, EC 2.3.1.180). Catalysed by 3-oxoacyl-[acyl-carrier-protein] synthase III: G6N82_13555.

Further reactions
Hexadecanoic acid => Palmitoyl-CoA. ATP + Hexadecanoic acid + CoA <=> AMP + Palmitoyl-CoA + Diphosphate (R01280, EC 6.2.1.3). Catalysed by long-chain-fatty-acid---CoA ligase: G6N82_08485, G6N82_08860, G6N82_10850.
Hexadecanoyl-[acp] => 3-Oxostearoyl-[acp]. Hexadecanoyl-[acp] + Malonyl-[acyl-carrier protein] <=> 3-Oxostearoyl-[acp] + Acyl-carrier protein + CO2 (R07762, EC 2.3.1.179, 2.3.1.41). Catalysed by 3-oxoacyl-[acyl-carrier-protein] synthase I: G6N82_00515; 3-oxoacyl-[acyl-carrier-protein] synthase II: fabF.
3-Oxostearoyl-[acp] => (3R)-3-Hydroxyoctadecanoyl-[acyl-carrier protein]. 3-Oxostearoyl-[acp] + NADPH + H+ <=> (3R)-3-Hydroxyoctadecanoyl-[acyl-carrier protein] + NADP+ (R07763, EC 1.1.1.100). Catalysed by 3-oxoacyl-[acyl-carrier protein] reductase: fabG, G6N82_00165, G6N82_04450, G6N82_13740.
(3R)-3-Hydroxyoctadecanoyl-[acyl-carrier protein] => (2E)-Octadecenoyl-[acp]. (3R)-3-Hydroxyoctadecanoyl-[acyl-carrier protein] <=> (2E)-Octadecenoyl-[acp] + H2O (R07764, EC 2.3.1.-, 4.2.1.-). Catalysed by 3-hydroxyacyl-[acyl-carrier-protein] dehydratase: fabZ.
(2E)-Octadecenoyl-[acp] => Octadecanoyl-[acyl-carrier protein]. (2E)-Octadecenoyl-[acp] + NADH + H+ <=> Octadecanoyl-[acyl-carrier protein] + NAD+ (R07765, EC 1.3.1.9). Catalysed by enoyl-[acyl-carrier protein] reductase I: G6N82_00520, fabI; enoyl-[acyl-carrier protein] reductase II: G6N82_10250.

Modules complete in this genome
beta-Oxidation, acyl-CoA synthesis (M00086)
Fatty acid biosynthesis, elongation (M00083)
beta-Oxidation (M00087)
